One subsystem of Path2Models BMID000000142584, a genome-scale metabolic model of Raoultella ornithinolytica B6: 2 reactions and 3 genes.
The model assigns no subsystems; reactions are grouped by the KEGG pathway of their KEGG reaction, so a group may be only a fragment of its pathway. Arrows are two-way because the pipeline did not curate directions.

1. trans-2-Methyl-5-isopropylhexa-2,5-dienoyl-CoA hydro-lyase, EC 4.2.1.17
   3-Hydroxy-2,6-dimethyl-5-methylene-heptanoyl-CoA <=> trans-2-Methyl-5-isopropylhexa-2,5-dienoyl-CoA + H2O  (intracellular)
   Genes: RORB6_00865 or RORB6_07520 or RORB6_17680

2. cis-2-Methyl-5-isopropylhexa-2,5-dienoyl-CoA hydro-lyase, EC 4.2.1.17
   3-Hydroxy-2,6-dimethyl-5-methylene-heptanoyl-CoA <=> cis-2-Methyl-5-isopropylhexa-2,5-dienoyl-CoA + H2O  (intracellular)
   Genes: RORB6_00865 or RORB6_07520 or RORB6_17680

Subsystem: Limonene and pinene degradation